UDP-N-acetyl-D-galactosamine biosynthesis III in Turicimonas muris
Subsystem of YL45 (AGStecher/OMM12-Resource), a genome-scale metabolic model of Turicimonas muris. It holds 6 reactions and 2 genes.

reaction | equation | compartment | EC | gene rule | PMID
rxn00558_c0: D-glucose-6-phosphate aldose-ketose-isomerase | D-glucose-6-phosphate <=> D-fructose-6-phosphate | cytosol | 5.3.1.9 | QQQ97634_1 | -
rxn00555_c0: L-glutamine:D-fructose-6-phosphate isomerase (deaminating) | L-Glutamine + D-fructose-6-phosphate <=> L-Glutamate + D-Glucosamine phosphate | cytosol | 2.6.1.16, 5.3.1.19 | QQQ95704_1 | -
rxn15064_c0: L-glutamine:D-fructose-6-phosphate isomerase (deaminating) | L-Glutamine + 6-O-phosphonato-beta-D-fructofuranose <=> L-Glutamate + D-Glucosamine phosphate | cytosol | 2.6.1.16, 5.3.1.19 | QQQ95704_1 | -
rxn02380_c0: beta-D-Glucose 6-phosphate ketol-isomerase | beta-D-Glucose 6-phosphate <=> D-fructose-6-phosphate | cytosol | 5.3.1.9 | QQQ97634_1 | -
rxn01977_c0: alpha-D-Glucose 6-phosphate ketol-isomerase | D-glucose-6-phosphate <=> beta-D-Glucose 6-phosphate | cytosol | 5.3.1.9 | QQQ97634_1 | -
rxn15364_c0: alpha-D-Glucose 6-phosphate ketol-isomerase | 6-O-phosphonato-alpha-D-glucopyranose <=> 6-O-phosphonato-beta-D-fructofuranose | cytosol | 5.3.1.9 | QQQ97634_1 | -

Genes: QQQ95704_1, QQQ97634_1